Pathway: Lysine biosynthesis - Actinobacillus pleuropneumoniae AP76 (serotype 7)
KEGG pathway apa00300
Organism: Actinobacillus pleuropneumoniae AP76 (serotype 7) (Prokaryotes > Bacteria > other Gammaproteobacteria > Actinobacillus)
Derived from the reference map by orthology, which does not show that the pathway is active here.
Class: Metabolism > Amino acid metabolism

Lysine biosynthesis, succinyl-DAP pathway, aspartate => lysine (module M00016, complete in this genome):
(1) L-Aspartate => 4-Phospho-L-aspartate. ATP + L-Aspartate <=> ADP + 4-Phospho-L-aspartate (R00480, EC 2.7.2.4). Catalysed by aspartate kinase: lysC (APP7_0752); bifunctional aspartokinase / homoserine dehydrogenase 1: thrA (APP7_0252).
(2) 4-Phospho-L-aspartate => L-Aspartate 4-semialdehyde. L-Aspartate 4-semialdehyde + Orthophosphate + NADP+ <=> 4-Phospho-L-aspartate + NADPH + H+ (R02291, EC 1.2.1.11). Catalysed by aspartate-semialdehyde dehydrogenase: asd (APP7_0005).
(3) L-Aspartate 4-semialdehyde => (2S,4S)-4-Hydroxy-2,3,4,5-tetrahydrodipicolinate. L-Aspartate 4-semialdehyde + Pyruvate <=> (2S,4S)-4-Hydroxy-2,3,4,5-tetrahydrodipicolinate + H2O (R10147, EC 4.3.3.7). Catalysed by 4-hydroxy-tetrahydrodipicolinate synthase: dapA (APP7_0958).
(4) (2S,4S)-4-Hydroxy-2,3,4,5-tetrahydrodipicolinate => 2,3,4,5-Tetrahydrodipicolinate. 2,3,4,5-Tetrahydrodipicolinate + NAD+ + H2O <=> (2S,4S)-4-Hydroxy-2,3,4,5-tetrahydrodipicolinate + NADH + H+ (R04198, EC 1.17.1.8). Catalysed by 4-hydroxy-tetrahydrodipicolinate reductase: dapB (APP7_0724). Alternatively: 2,3,4,5-Tetrahydrodipicolinate + NADP+ + H2O <=> (2S,4S)-4-Hydroxy-2,3,4,5-tetrahydrodipicolinate + NADPH + H+ (R04199, EC 1.17.1.8). Catalysed by 4-hydroxy-tetrahydrodipicolinate reductase: dapB.
(5) 2,3,4,5-Tetrahydrodipicolinate => N-Succinyl-2-L-amino-6-oxoheptanedioate. Succinyl-CoA + 2,3,4,5-Tetrahydrodipicolinate + H2O <=> CoA + N-Succinyl-2-L-amino-6-oxoheptanedioate (R04365, EC 2.3.1.117). Catalysed by 2,3,4,5-tetrahydropyridine-2,6-dicarboxylate N-succinyltransferase: dapD (APP7_1951).
(6) N-Succinyl-2-L-amino-6-oxoheptanedioate <=> N-Succinyl-LL-2,6-diaminoheptanedioate. N-Succinyl-LL-2,6-diaminoheptanedioate + 2-Oxoglutarate <=> N-Succinyl-2-L-amino-6-oxoheptanedioate + L-Glutamate (R04475, EC 2.6.1.17). Catalysed by acetylornithine/N-succinyldiaminopimelate aminotransferase: argD (APP7_0245).
(7) N-Succinyl-LL-2,6-diaminoheptanedioate => LL-2,6-Diaminoheptanedioate. N-Succinyl-LL-2,6-diaminoheptanedioate + H2O <=> Succinate + LL-2,6-Diaminoheptanedioate (R02734, EC 3.5.1.18). Catalysed by succinyl-diaminopimelate desuccinylase: dapE (APP7_1961).
(8) LL-2,6-Diaminoheptanedioate <=> meso-2,6-Diaminoheptanedioate (R02735, EC 5.1.1.7). Catalysed by diaminopimelate epimerase: dapF (APP7_1592).
(9) meso-2,6-Diaminoheptanedioate => L-Lysine. meso-2,6-Diaminoheptanedioate <=> L-Lysine + CO2 (R00451, EC 4.1.1.20). Catalysed by diaminopimelate decarboxylase: lysA (APP7_1585).

Further reactions:
- meso-2,6-Diaminoheptanedioate => UDP-N-acetylmuramoyl-L-alanyl-gamma-D-glutamyl-meso-2,6-diaminopimelate. ATP + UDP-N-acetylmuramoyl-L-alanyl-D-glutamate + meso-2,6-Diaminoheptanedioate <=> ADP + Orthophosphate + UDP-N-acetylmuramoyl-L-alanyl-gamma-D-glutamyl-meso-2,6-diaminopimelate (R02788, EC 6.3.2.13). Catalysed by UDP-N-acetylmuramoyl-L-alanyl-D-glutamate--2,6-diaminopimelate ligase: murE (APP7_0013).
- UDP-N-acetylmuramoyl-L-alanyl-gamma-D-glutamyl-meso-2,6-diaminopimelate => UDP-N-acetylmuramoyl-L-alanyl-D-glutamyl-6-carboxy-L-lysyl-D-alanyl-D-alanine. ATP + UDP-N-acetylmuramoyl-L-alanyl-gamma-D-glutamyl-meso-2,6-diaminopimelate + D-Alanyl-D-alanine <=> ADP + Orthophosphate + UDP-N-acetylmuramoyl-L-alanyl-D-glutamyl-6-carboxy-L-lysyl-D-alanyl-D-alanine (R04617, EC 6.3.2.10). Catalysed by UDP-N-acetylmuramoyl-tripeptide--D-alanyl-D-alanine ligase: murF (APP7_0014).
- L-Homoserine <=> L-Aspartate 4-semialdehyde. L-Homoserine + NAD+ <=> L-Aspartate 4-semialdehyde + NADH + H+ (R01773, EC 1.1.1.3). Catalysed by bifunctional aspartokinase / homoserine dehydrogenase 1: thrA.
- L-Homoserine <=> L-Aspartate 4-semialdehyde. L-Homoserine + NADP+ <=> L-Aspartate 4-semialdehyde + NADPH + H+ (R01775, EC 1.1.1.3). Catalysed by bifunctional aspartokinase / homoserine dehydrogenase 1: thrA.

Modules complete in this genome:
- Lysine biosynthesis, succinyl-DAP pathway, aspartate => lysine (M00016)
